Lactobacillus rhamnosus strain P4 (Tjmoutinho/Lactobacillus): Starch and sucrose metabolism
Organism: Lacticaseibacillus rhamnosus
12 reactions and 13 genes.
The model file names no subsystems; reactions are grouped by the subsystem or pathway that their identifiers have in BiGG, VMH, KEGG or MetaCyc, so a group may be only a fragment of its pathway.

- ATP + Glucose-1-phosphate ⇌ PPi + ADPglucose in the cytosol. ATP:alpha-D-glucose-1-phosphate adenylyltransferase (EC 2.7.7.27), encoded by 47715_._330_._peg_._1305 and 47715_._330_._peg_._1306.
- Phosphate + TRHL ⇌ D-Glucose + beta-D-Glucose 1-phosphate in the cytosol. alpha,alpha-Trehalose:orthophosphate beta-D-glucosyltransferase (EC 2.4.1.64), encoded by 47715_._330_._peg_._2730.
- Phosphate + Maltose ⇌ D-Glucose + beta-D-Glucose 1-phosphate in the cytosol. Maltose:phosphate 1-beta-D-glucosyltransferase (EC 2.4.1.8), encoded by 47715_._330_._peg_._2730.
- H2O + Trehalose 6-phosphate ⇌ D-Glucose + D-glucose-6-phosphate in the cytosol. alpha,alpha-Trehalose-6-phosphate phosphoglucohydrolase (EC 3.2.1.122, 3.2.1.93), encoded by 47715_._330_._peg_._70.
- H2O + Amylotriose ⇌ D-Glucose + Maltose in the cytosol. Maltodextrin glucosidase (maltotriose) (EC 2.4.1.8, 3.2.1.20), encoded by 47715_._330_._peg_._2959 or 47715_._330_._peg_._940.
- H2O + TRHL ⇌ 2 D-Glucose in the cytosol. alpha,alpha-Trehalose glucohydrolase (EC 3.2.1.28), encoded by 47715_._330_._peg_._1640.
- H2O + Maltose → 2 D-Glucose in the cytosol. maltose glucohydrolase (EC 3.2.1.20), encoded by (47715_._330_._peg_._2959 or 47715_._330_._peg_._940) or 47715_._330_._peg_._922.
- beta-D-Glucose 1-phosphate ⇌ beta-D-Glucose 6-phosphate in the cytosol. beta-D-Glucose 1-phosphate 1,6-phosphomutase (EC 5.4.2.6), encoded by 47715_._330_._peg_._2729 or 47715_._330_._peg_._2729.
- H2O + CELB → 2 beta-D-Glucose in the cytosol. cellobiose glucohydrolase (EC 3.2.1.21), encoded by 47715_._330_._peg_._155.
- H+ + Glucose-1-phosphate + 1,3-Bisphospho-D-glycerate ⇌ 3-Phosphoglycerate + alpha-D-glucose-1,6-biphosphate in the cytosol. 3-phospho-D-glyceroyl-phosphate:alpha-D-glucose-1-phosphate 6-phosphotransferase (EC 2.7.1.106), encoded by 47715_._330_._peg_._804.
- H2O + maltose-6-phosphate → D-Glucose + D-glucose-6-phosphate in the cytosol. Maltose-6'-phosphate 6-phosphoglucohydrolase (EC 3.2.1.122), encoded by 47715_._330_._peg_._2435 or 47715_._330_._peg_._725.
- H2O + CELB → 2 D-Glucose in the cytosol. cellobiose glucohydrolase (EC 3.2.1.21, 3.2.1.74), encoded by 47715_._330_._peg_._155.